One subsystem of bin_001 (David-Lee86/min-com-choc), a genome-scale metabolic model of an organism or community that the file does not name: 3 reactions and 5 genes.

reaction | equation | compartment | EC | gene rule | PMID
D-Gluconate:NAD+ 5-oxidoreductase | D-gluconate + NAD(P)+ <-> 5-dehydro-D-gluconate + NAD(P)H + H+ | cytosol | - | bin_001_contig3_462906_463676_+ | -
L-Idonate:NAD oxidoreductase | L-idonate + NAD(P)+ <-> 5-dehydro-D-gluconate + NAD(P)H + H+ | cytosol | - | bin_001_contig3_371472_372518_+ | -
ATP:D-Gluconate 6-phosphotransferase | ATP + D-gluconate -> H+ + D-gluconate 6-phosphate + ADP | cytosol | - | (bin_001_contig9_235624_236148_+) or (bin_001_contig9_234156_234896_+) or (bin_001_contig8_416120_416764_+) | -

Genes: bin_001_contig3_462906_463676_+, bin_001_contig3_371472_372518_+, bin_001_contig9_235624_236148_+, bin_001_contig9_234156_234896_+, bin_001_contig8_416120_416764_+

Subsystem: L-idonate degradation